# Pentose and glucuronate interconversions - Endosymbiont of Bathymodiolus septemdierum
KEGG pathway ebh00040
Organism: Endosymbiont of Bathymodiolus septemdierum (Prokaryotes > Bacteria > other Gammaproteobacteria > unclassified Gammaproteobacteria)
Derived from the reference map by orthology, which does not show that the pathway is active here.
Class: Metabolism > Carbohydrate metabolism

[Reactions]
D-Glucose 1-phosphate => UDP-glucose. UTP + D-Glucose 1-phosphate <=> Diphosphate + UDP-glucose (R00289, EC 2.7.7.9). Catalysed by UTP--glucose-1-phosphate uridylyltransferase: galU (BSEPE_1282).
D-Ribulose 5-phosphate <=> D-Xylulose 5-phosphate (R01529, EC 5.1.3.1). Catalysed by ribulose-phosphate 3-epimerase: rpe (BSEPE_1455).
